Iron uptake and metabolism in an organism or community that the file does not name
Subsystem of SRR9275234.asm1 (Gibbons-Lab/2021_microbiome_course_data), a genome-scale metabolic model of an organism or community that the file does not name. It holds 8 reactions and 3 genes.
The model file names no subsystems; reactions are grouped by the subsystem or pathway that their identifiers have in BiGG, VMH, KEGG or MetaCyc, so a group may be only a fragment of its pathway.

1. Carboxymycobactin secretion  to periplasm
   Carboxymycobactin T (R=8 carbon, final carbon is carboxyl group) [cytosol] + H+ [periplasm] -> Carboxymycobactin T (R=8 carbon, final carbon is carboxyl group) [periplasm] + H+ [cytosol]

2. Carboxymycobactin secretion  to extracellular
   Carboxymycobactin T (R=8 carbon, final carbon is carboxyl group) [periplasm] + H+ [periplasm] -> Carboxymycobactin T (R=8 carbon, final carbon is carboxyl group) [extracellular space] + H+ [cytosol]

3. Iron transport from ferric dicitrate via ABC system  periplasm
   ATP [cytosol] + Fe(III)dicitrate [periplasm] + H2O [cytosol] -> ADP [cytosol] + Fe(III)dicitrate [cytosol] + H+ [cytosol] + Phosphate [cytosol]
   Genes: k141_305_2 and k141_447_110

4. Ferric dicitrate chelation
   2 Citrate + Iron (Fe3+) <-> Fe(III)dicitrate  (cytosol)
   Genes: none (spontaneous)

5. Ferrypioverdine  Pputida specific  Ton dependent transport
   Ferrypyoverdine P putida KT2440 specific [extracellular space] + H+ [periplasm] -> Ferrypyoverdine P putida KT2440 specific [periplasm] + H+ [cytosol]

6. Ferrypyoverdine  dissociation reduction  Pputida specific
   2 Ferrypyoverdine P putida KT2440 specific + Reduced pyrroloquinoline-quinone <-> 2 Fe2+ + 2 H+ + Pyrroloquinoline-quinone + 2 Pyoverdine P putida specific  (periplasm)

7. Pyoverdine export system
   ATP [cytosol] + H2O [cytosol] + Pyoverdine P putida specific [periplasm] -> ADP [cytosol] + H+ [cytosol] + Phosphate [cytosol] + Pyoverdine P putida specific [extracellular space]
   Genes: k141_178_12

8. Ferripyoverdine complex formation  P putida KT2440 specific
   Iron (Fe3+) + Pyoverdine P putida specific <-> Ferrypyoverdine P putida KT2440 specific  (extracellular space)
   Genes: none (spontaneous)

Genes: k141_305_2, k141_447_110, k141_178_12